ModelinRefCondition_5mta (SystemsBioinformatics/cbmpy): Cofactor and Prosthetic Group Biosynthesis
Organism: an organism or community that the file does not name
67 reactions.
The model file names no subsystems; reactions are grouped by the subsystem or pathway that their identifiers have in BiGG, VMH, KEGG or MetaCyc, so a group may be only a fragment of its pathway.

reaction | equation | compartment | EC | gene rule | PMID
thiamine kinase | ATP + Thiamin → ADP + H+ + Thiamin monophosphate | cytosol | 2.7.1.89 | - | -
4-amino-4-deoxychorismate synthase | L-Glutamine + chorismate → L-Glutamate + 4-amino-4-deoxychorismate | cytosol | 2.6.1.85 | - | -
4-aminobenzoate synthase | 4-amino-4-deoxychorismate → H+ + Pyruvate + 4-Aminobenzoate | cytosol | 4.1.3.38 | - | -
1-deoxy-D-xylulose 5-phosphate synthase | H+ + Pyruvate + Glyceraldehyde 3-phosphate → CO2 + 1-deoxy-D-xylulose 5-phosphate | cytosol | 2.2.1.7 | - | -
thiazole phosphate synthesis | ATP + L-Cysteine + 1-deoxy-D-xylulose 5-phosphate + L-Tyrosine → H+ + CO2 + H2O + Diphosphate + AMP + L-Alanine + 4-Hydroxy-benzyl alcohol + 4-Methyl-5-(2-phosphoethyl)-thiazole | cytosol | - | - | -
thiamine-phosphate diphosphorylase | H+ + 4-Methyl-5-(2-phosphoethyl)-thiazole + 2-Methyl-4-amino-5-hydroxymethylpyrimidine diphosphate → Diphosphate + Thiamin monophosphate | cytosol | 2.5.1.3 | - | -
8-amino-7-oxononanoate synthase | H+ + L-Alanine + Pimeloyl-CoA ⇌ CO2 + CoA + 8-Amino-7-oxononanoate | cytosol | 2.3.1.47 | - | -
Pyridoxine 5'-phosphate synthase | NAD+ + 1-deoxy-D-xylulose 5-phosphate + O-Phospho-4-hydroxy-L-threonine → H+ + NADH + CO2 + 2 H2O + Phosphate + Pyridoxine 5'-phosphate | cytosol | - | - | -
1-deoxy-D-xylulose reductoisomerase | H+ + NADPH + 1-deoxy-D-xylulose 5-phosphate → NADP+ + 2-C-methyl-D-erythritol 4-phosphate | cytosol | 1.1.1.267 | - | -
2-C-methyl-D-erythritol 4-phosphate cytidylyltransferase | H+ + CTP + 2-C-methyl-D-erythritol 4-phosphate → Diphosphate + 4-(cytidine 5'-diphospho)-2-C-methyl-D-erythritol | cytosol | 2.7.7.60 | - | -
4-(cytidine 5'-diphospho)-2-C-methyl-D-erythritol kinase | ATP + 4-(cytidine 5'-diphospho)-2-C-methyl-D-erythritol → ADP + H+ + 2-phospho-4-(cytidine 5'-diphospho)-2-C-methyl-D-erythritol | cytosol | 2.7.1.148 | - | -
2-C-methyl-D-erythritol 2,4-cyclodiphosphate synthase | 2-phospho-4-(cytidine 5'-diphospho)-2-C-methyl-D-erythritol → CMP + 2-C-methyl-D-erythritol 2,4-cyclodiphosphate | cytosol | 4.6.1.12 | - | -
Glutamyl-tRNA synthetase | ATP + L-Glutamate + tRNA (Glu) → Diphosphate + AMP + L-Glutamyl-tRNA(Glu) | cytosol | 6.1.1, 6.1.1.17, 6.1.1.24 | - | -
glutamyl-tRNA reductase | H+ + NADPH + L-Glutamyl-tRNA(Glu) → NADP+ + L-Glutamate 1-semialdehyde + tRNA (Glu) | cytosol | 1.2.1.70 | - | -
gamma-glutamylcysteine synthetase | ATP + L-Glutamate + L-Cysteine → ADP + H+ + Phosphate + gamma-L-Glutamyl-L-cysteine | cytosol | 6.3.2.2 | - | -
glutathione synthetase | ATP + Glycine + gamma-L-Glutamyl-L-cysteine → ADP + H+ + Phosphate + Reduced glutathione | cytosol | 6.3.2.3 | - | -
dihydrofolate synthase | ATP + L-Glutamate + Dihydropteroate → ADP + H+ + Phosphate + 7,8-Dihydrofolate | cytosol | 6.3.2.12, 6.3.2.17 | - | -
dihydrofolate reductase | H+ + NADPH + 7,8-Dihydrofolate ⇌ NADP+ + 5,6,7,8-Tetrahydrofolate | cytosol | 1.5.1.3 | - | -
aspartate 1-decarboxylase | H+ + L-Aspartate → CO2 + beta-Alanine | cytosol | 4.1.1.11, 4.1.1.15 | - | -
pantothenate synthase | ATP + beta-Alanine + (R)-Pantoate → H+ + Diphosphate + AMP + (R)-Pantothenate | cytosol | 6.3.2.1 | - | -
pantothenate kinase | ATP + (R)-Pantothenate → ADP + H+ + D-4'-Phosphopantothenate | cytosol | 2.7.1.33 | - | -
dephospho-CoA kinase | ATP + Dephospho-CoA → ADP + H+ + CoA | cytosol | 2.7.1.24 | - | -
isochorismate synthase | chorismate ⇌ Isochorismate | cytosol | 5.4.4.2 | - | -
2-succinyl-6-hydroxy-2,4-cyclohexadiene 1-carboxylate synthase | Isochorismate + Succinate semialdehyde-thiamin diphosphate anion → Pyruvate + Thiamine diphosphate + 2-Succinyl-6-hydroxy-2,4-cyclohexadiene-1-carboxylate | cytosol | - | - | -
O-succinylbenzoate-CoA synthase | 2-Succinyl-6-hydroxy-2,4-cyclohexadiene-1-carboxylate → H2O + o-Succinylbenzoate | cytosol | 4.2.1.113 | - | -
o-succinylbenzoate-CoA ligase | ATP + CoA + o-Succinylbenzoate → Diphosphate + AMP + O-Succinylbenzoyl-CoA | cytosol | 6.2.1.26 | - | -
naphthoate synthase | O-Succinylbenzoyl-CoA → CoA + 1,4-Dihydroxy-2-naphthoate | cytosol | 4.1.3.36 | - | -
2-oxoglutarate decarboxylase | H+ + 2-Oxoglutarate + Thiamine diphosphate → CO2 + Succinate semialdehyde-thiamin diphosphate anion | cytosol | 4.1.1.71 | - | -
nicotinamide-nucleotide adenylyltransferase | ATP + H+ + NMN → NAD+ + Diphosphate | cytosol | 2.7.7.1, 2.7.7.18 | - | -
Biotin synthase | S-Adenosyl-L-methionine + Dethiobiotin + Sulfur → H+ + Biotin + 5'-Deoxyadenosine + L-Methionine | cytosol | 2.8.1.6 | - | -
isopentenyl-diphosphate D-isomerase | Isopentenyl diphosphate ⇌ Dimethylallyl diphosphate | cytosol | 5.3.3.2 | - | -
dimethylallyltranstransferase | Dimethylallyl diphosphate + Isopentenyl diphosphate → Diphosphate + Geranyl diphosphate | cytosol | 2.5.1.1 | - | -
geranyltranstransferase | Isopentenyl diphosphate + Geranyl diphosphate → Diphosphate + Farnesyl diphosphate | cytosol | 2.5.1.10 | - | -
Heme O synthase | H2O + Protoheme + Farnesyl diphosphate → Diphosphate + Heme O | cytosol | 2.5.1.- | - | -
Heme A synthase | H2O + Heme O → 4 H+ + Heme A | cytosol | 1.3 | - | -
Adenosyl cobinamide phosphate guanyltransferase | H+ + Adenosyl cobinamide phosphate + GTP → Adenosine-GDP-cobinamide + Diphosphate | cytosol | 2.7.7.62 | - | -
Adenosylcobalamin 5'-phosphate synthase | Adenosine-GDP-cobinamide + N1-(alpha-D-ribosyl)-5,6-dimethylbenzimidazole → H+ + Adenosylcobalamin + GMP | cytosol | 2.7.8.26 | - | -
NAD nucleosidase | NAD+ + H2O → H+ + ADPribose + Nicotinamide | cytosol | 3.2.2.5, 3.2.2.6, 3.5.1.- | - | -
L-aspartate oxidase | O2 + L-Aspartate → H+ + Hydrogen peroxide + Iminoaspartate | cytosol | 1.4.3.16 | - | -
quinolinate synthase | Iminoaspartate + Dihydroxyacetone phosphate → 2 H2O + Phosphate + Quinolinate | cytosol | 2.5.1.72 | - | -
nicotinate-nucleotide diphosphorylase (carboxylating) | 2 H+ + 5-Phospho-alpha-D-ribose 1-diphosphate + Quinolinate → CO2 + Diphosphate + Nicotinate D-ribonucleotide | cytosol | 2.4.2.19 | - | -
5-amino-6-(5-phosphoribosylamino)uracil reductase | H+ + NADPH + 5-Amino-6-(5'-phosphoribosylamino)uracil → NADP+ + 5-Amino-6-(5'-phosphoribitylamino)uracil | cytosol | 1.1.1.193 | - | -
pyrimidine phosphatase | H2O + 5-Amino-6-(5'-phosphoribitylamino)uracil → Phosphate + 4-(1-D-Ribitylamino)-5-aminouracil | cytosol | 3.1.3.-, 3.1.3.104 | - | -
riboflavin synthase | 3,4-dihydroxy-2-butanone 4-phosphate + 4-(1-D-Ribitylamino)-5-aminouracil → 2 H2O + Phosphate + 6,7-Dimethyl-8-(1-D-ribityl)lumazine | cytosol | 2.5.1.78, 2.5.1.9 | - | -
riboflavin synthase(b) | 2 6,7-Dimethyl-8-(1-D-ribityl)lumazine → Riboflavin + 4-(1-D-Ribitylamino)-5-aminouracil | cytosol | 2.5.1.9 | - | -
riboflavin kinase | ATP + Riboflavin → ADP + H+ + FMN | cytosol | 2.7.1.26 | - | -
FMN adenylyltransferase | ATP + H+ + FMN → Diphosphate + FAD | cytosol | 2.7.7.2 | - | -
3,4-Dihydroxy-2-butanone-4-phosphate synthase | D-Ribulose 5-phosphate → H+ + 3,4-dihydroxy-2-butanone 4-phosphate + Formate | cytosol | 4.1.99.12 | - | -
phosphopantothenoylcysteine decarboxylase | H+ + N-((R)-4-Phosphopantothenoyl)-L-cysteine → CO2 + Pantetheine 4'-phosphate | cytosol | 4.1.1.36 | - | -
3-methyl-2-oxobutanoate hydroxymethyltransferase | H2O + 3-Methyl-2-oxobutanoate + 5,10-Methylenetetrahydrofolate → 5,6,7,8-Tetrahydrofolate + 2-Dehydropantoate | cytosol | 2.1.2.11 | - | -
2-dehydropantoate 2-reductase | H+ + NADPH + 2-Dehydropantoate → NADP+ + (R)-Pantoate | cytosol | 1.1.1.169 | - | -
porphobilinogen synthase | 2 5-Amino-4-oxopentanoate → H+ + 2 H2O + Porphobilinogen | cytosol | 4.2.1.24 | - | -
hydroxymethylbilane synthase | H2O + 4 Porphobilinogen → 4 Ammonium + Hydroxymethylbilane | cytosol | 2.5.1.61, 4.3.1.8 | - | -
uroporphyrinogen-III synthase | Hydroxymethylbilane → H2O + Uroporphyrinogen III | cytosol | 4.2.1.75 | - | -
uroporphyrinogen methyltransferase | 2 S-Adenosyl-L-methionine + Uroporphyrinogen III → H+ + 2 S-Adenosyl-L-homocysteine + dihydrosirohydrochlorin | cytosol | 2.1.1.107 | - | -
uroporphyrinogen decarboxylase (uroporphyrinogen III) | 4 H+ + Uroporphyrinogen III → 4 CO2 + Coproporphyrinogen III | cytosol | 4.1.1.37 | - | -
coproporphyrinogen oxidase (O2 required) | 2 H+ + O2 + Coproporphyrinogen III → 2 CO2 + 2 H2O + Protoporphyrinogen IX | cytosol | 1.3.3.3 | - | -
protoporphyrinogen oxidase (aerobic) | 1.5 O2 + Protoporphyrinogen IX → 3 H2O + Protoporphyrin | cytosol | 1.3.3.4 | - | -
Ferrochelatase | Fe2+ + Protoporphyrin → 2 H+ + Protoheme | cytosol | 4.99.1.1 | - | -
Oxygen Independent coproporphyrinogen-III oxidase | 2 S-Adenosyl-L-methionine + Coproporphyrinogen III → 2 CO2 + 2 5'-Deoxyadenosine + 2 L-Methionine + Protoporphyrinogen IX | cytosol | 1.3.98.3, 1.3.99.22 | - | -
pyridoxamine 5'-phosphate oxidase | O2 + H2O + Pyridoxamine 5'-phosphate → Ammonium + Hydrogen peroxide + Pyridoxal 5'-phosphate | cytosol | 1.4.3.5 | - | -
Octaprenyl-hydroxybenzoate decarboxylase | H+ + 3-Octaprenyl-4-hydroxybenzoate → CO2 + 2-Octaprenylphenol | cytosol | 4.1.1.98 | - | -
NAD kinase | ATP + NAD+ → ADP + H+ + NADP+ | cytosol | 2.7.1.23 | - | -
adenosylcobyric acid synthase (glutamine-hydrolysing) | 4 ATP + 4 H2O + Adenosyl cobyrinate diamide + 4 L-Glutamine → 4 ADP + 4 H+ + 4 Phosphate + 4 L-Glutamate + Adenosyl cobyrinate hexaamide, Adenosylcobyric acid | cytosol | 6.3.5.10 | - | -
GTP cyclohydrolase I | H2O + GTP → H+ + Formate + 2-Amino-4-hydroxy-6-(erythro-1,2,3-trihydroxypropyl)dihydropteridine triphosphate | cytosol | 3.5.4.16 | - | -
Dihydroneopterin triphosphate pyrophosphatase | H2O + 2-Amino-4-hydroxy-6-(erythro-1,2,3-trihydroxypropyl)dihydropteridine triphosphate → H+ + Diphosphate + Dihydroneopterin monophosphate | cytosol | 3.6.1.67 | - | -
Dihydroneopterin monophosphate dephosphorylase | H2O + Dihydroneopterin monophosphate → Phosphate + Dihydroneopterin | cytosol | 3.6.1, 3.6.1.- | - | -